Path2Models BMID000000140424: Pantothenate and CoA biosynthesis
Organism: Synechococcus sp. (strain JA-2-3B'a(2-13))
18 reactions and 15 genes.
The model assigns no subsystems; reactions are grouped by the KEGG pathway of their KEGG reaction, so a group may be only a fragment of its pathway. Arrows are two-way because the pipeline did not curate directions.

- H(+) + 2 pyruvate <-> CO(2) + 2-acetyllactate in the intracellular. pyruvate:pyruvate acetaldehydetransferase (decarboxylating) (EC 2.2.1.6, 4.1.3.18), encoded by CYB_0648 or CYB_0971 or CYB_2144.
- H(+) + 2-acetyllactate + NADPH <-> NADP(+) + 2,3-dihydroxy-3-methylbutanoate in the intracellular. 2,3-Dihydroxy-3-methylbutanoate:NADP+ oxidoreductase (isomerizing) (EC 1.1.1.86), encoded by CYB_1789.
- 2,3-dihydroxy-3-methylbutanoate <-> H2O + 3-methyl-2-oxobutanoate in the intracellular. 2,3-Dihydroxy-3-methylbutanoate hydro-lyase (EC 4.2.1.9), encoded by CYB_1987.
- 3-methyl-2-oxobutanoate + L-glutamate <-> L-valine zwitterion + 2-oxoglutarate in the intracellular. L-Valine:2-oxoglutarate aminotransferase (EC 2.6.1.42, 2.6.1.6), encoded by CYB_0479.
- (6R)-5,10-methylenetetrahydrofolate + H2O + 3-methyl-2-oxobutanoate <-> (6S)-5,6,7,8-tetrahydrofolate + 2-dehydropantoate in the intracellular. 5,10-Methylenetetrahydrofolate:3-methyl-2-oxobutanoate hydroxymethyltransferase (EC 2.1.2.11), encoded by CYB_0701.
- H(+) + NADPH + 2-dehydropantoate <-> NADP(+) + (R)-pantoate in the intracellular. (R)-Pantoate:NADP+ 2-oxidoreductase (EC 1.1.1.169), encoded by CYB_0856 or CYB_2432.
- H(+) + diphosphate(3-) + AMP + (R)-pantothenate <-> beta-alanine zwitterion + ATP + (R)-pantoate in the intracellular. (R)-Pantoate:beta-alanine ligase (AMP-forming) (EC 6.3.2.1), encoded by CYB_2425.
- H2O + (R)-pantothenate <-> beta-alanine zwitterion + (R)-pantoate in the intracellular. Pantothenate amidohydrolase (EC 3.5.1.22), encoded by CYB_2425.
- H(+) + N-[(R)-4-phosphonatopantothenoyl]-L-cysteinate <-> CO(2) + D-pantetheine 4'-phosphate in the intracellular. N-[(R)-4'-Phosphopantothenoyl]-L-cysteine carboxy-lyase (EC 4.1.1.36), encoded by CYB_0983.
- H(+) + D-pantetheine 4'-phosphate + ADP <-> pantetheine + ATP in the intracellular. ATP:pantothenate 4'-phosphotransferase (EC 2.7.1.33, 2.7.1.34), encoded by CYB_1510.
- H(+) + ATP + D-pantetheine 4'-phosphate <-> diphosphate(3-) + 3'-dephospho-CoA(2-) in the intracellular. ATP:pantetheine-4'-phosphate adenylyltransferase (EC 2.7.7.3), encoded by CYB_2196.
- H(+) + CoA + ADP <-> ATP + 3'-dephospho-CoA(2-) in the intracellular. ATP:dephospho-CoA 3'-phosphotransferase (EC 2.7.1.24), encoded by CYB_1306.
- H2O + 3'-dephospho-CoA(2-) <-> 2 H(+) + AMP + D-pantetheine 4'-phosphate in the intracellular. Dephospho-CoA nucleotidohydrolase (EC 3.6.1.9), encoded by CYB_2196.
- H(+) + diphosphate(3-) + AMP + N-[(R)-4-phosphonatopantothenoyl]-L-cysteinate <-> ATP + (R)-4'-phosphopantothenate + L-cysteine zwitterion in the intracellular. (R)-4'-Phosphopantothenate:L-cysteine ligase (EC 6.3.2.5), encoded by CYB_0983.
- (R)-4'-phosphopantothenate + L-cysteine zwitterion + CTP(3-) <-> H(+) + diphosphate(3-) + CMP + N-[(R)-4-phosphonatopantothenoyl]-L-cysteinate in the intracellular. (R)-4'-Phosphopantothenate:L-cysteine ligase (EC 6.3.2.5), encoded by CYB_0983.
- H(+) + N-[(R)-4-phosphonatopantothenoyl]-L-cysteinate + ADP <-> ATP + N-[(R)-pantothenoyl]-L-cysteinate in the intracellular. ATP:pantothenate 4'-phosphotransferase (EC 2.7.1.33), encoded by CYB_1510.
- H(+) + (R)-4'-phosphopantothenate + ADP <-> ATP + (R)-pantothenate in the intracellular. ATP:pantothenate 4'-phosphotransferase (EC 2.7.1.33), encoded by CYB_1510.
- CoA + apo-[acyl-carrier protein] <-> adenosine 3',5'-bisphosphate + holo-[acyl-carrier protein] in the intracellular. CoA:apo-[acyl-carrier-protein] pantetheinephosphotransferase (EC 2.7.8.-, 2.7.8.7), encoded by CYB_1000.